One subsystem of AGORA2 Helicobacter pylori HP250AFiV, a genome-scale metabolic model of Helicobacter pylori HP250AFiV, version 2.01: 3 reactions and 6 genes.
Reactions are grouped by the subsystem they have in other AGORA2 strains.

- 2 H+ + 2 superoxide → Hydrogen peroxide + O2 in the cytoplasm. Superoxide Dismutase (EC 1.15.1.1), encoded by HMPREF1440_RS08400.
- Hydrogen peroxide + Reduced thioredoxin → 2 H2O + Oxidized thioredoxin in the cytoplasm. hydrogen peroxide reductase (thioredoxin) (EC 1.11.1.7), encoded by HMPREF1440_RS07935 or HMPREF1440_RS05385.
- 2 Hydrogen peroxide → 2 H2O + O2 in the cytoplasm. Hydrogen-Peroxide:Hydrogen-Peroxide Oxidoreductase Ec:1.11.1.6, encoded by HMPREF1440_RS05625 or HMPREF1440_RS07825 or WP_001949800.1 or HMPREF1440_RS05625 or HMPREF1440_RS07825 or WP_001949800.1.

Genes: HMPREF1440_RS08400, HMPREF1440_RS07935, HMPREF1440_RS05385, HMPREF1440_RS05625, HMPREF1440_RS07825, WP_001949800.1

Subsystem: ROS detoxification